Organism: Homo sapiens

Associated metabolites:
TG(18:1(11Z)/18:3(6Z,9Z,12Z)/20:4(8Z,11Z,14Z,17Z)); TG(18:1(11Z)/18:3(6Z,9Z,12Z)/20:5(5Z,8Z,11Z,14Z,17Z)); TG(18:1(11Z)/18:3(6Z,9Z,12Z)/22:5(7Z,10Z,13Z,16Z,19Z)); TG(18:1(11Z)/18:3(6Z,9Z,12Z)/22:6(4Z,7Z,10Z,13Z,16Z,19Z)); TG(18:1(11Z)/18:3(6Z,9Z,12Z)/O-18:0); TG(18:1(11Z)/20:2n6/18:1(11Z)); TG(18:1(11Z)/20:2n6/18:1(9Z)); TG(18:1(11Z)/20:2n6/20:1(11Z)); TG(18:1(11Z)/20:2n6/20:3(5Z,8Z,11Z)); TG(18:1(11Z)/20:2n6/22:1(13Z)); TG(18:1(11Z)/20:2n6/24:1(15Z)); TG(18:1(11Z)/20:2n6/18:2(9Z,12Z)); TG(18:1(11Z)/20:2n6/18:3(6Z,9Z,12Z)); TG(18:1(11Z)/20:2n6/20:2n6); TG(18:1(11Z)/20:2n6/20:3n6); TG(18:1(11Z)/20:2n6/20:4(5Z,8Z,11Z,14Z)); TG(18:1(11Z)/20:2n6/22:2(13Z,16Z)); TG(18:1(11Z)/20:2n6/22:4(7Z,10Z,13Z,16Z)); TG(18:1(11Z)/20:2n6/22:5(4Z,7Z,10Z,13Z,16Z)); TG(18:1(11Z)/20:2n6/18:3(9Z,12Z,15Z)); TG(18:1(11Z)/20:2n6/18:4(6Z,9Z,12Z,15Z)); TG(18:1(11Z)/20:2n6/20:4(8Z,11Z,14Z,17Z)); TG(18:1(11Z)/20:2n6/20:5(5Z,8Z,11Z,14Z,17Z)); TG(18:1(11Z)/20:2n6/22:5(7Z,10Z,13Z,16Z,19Z)); TG(18:1(11Z)/20:2n6/22:6(4Z,7Z,10Z,13Z,16Z,19Z)); TG(18:1(11Z)/20:2n6/O-18:0); TG(18:1(11Z)/20:3n6/18:1(11Z)); TG(18:1(11Z)/20:3n6/18:1(9Z)); TG(18:1(11Z)/20:3n6/20:1(11Z)); TG(18:1(11Z)/20:3n6/20:3(5Z,8Z,11Z)); TG(18:1(11Z)/20:3n6/22:1(13Z)); TG(18:1(11Z)/20:3n6/24:1(15Z)); TG(18:1(11Z)/20:3n6/18:2(9Z,12Z)); TG(18:1(11Z)/20:3n6/18:3(6Z,9Z,12Z)); TG(18:1(11Z)/20:3n6/20:2n6); TG(18:1(11Z)/20:3n6/20:3n6); TG(18:1(11Z)/20:3n6/20:4(5Z,8Z,11Z,14Z)); TG(18:1(11Z)/20:3n6/22:2(13Z,16Z)); TG(18:1(11Z)/20:3n6/22:4(7Z,10Z,13Z,16Z)); TG(18:1(11Z)/20:3n6/22:5(4Z,7Z,10Z,13Z,16Z)); TG(18:1(11Z)/20:3n6/18:3(9Z,12Z,15Z)); TG(18:1(11Z)/20:3n6/18:4(6Z,9Z,12Z,15Z)); TG(18:1(11Z)/20:3n6/20:4(8Z,11Z,14Z,17Z)); TG(18:1(11Z)/20:3n6/20:5(5Z,8Z,11Z,14Z,17Z)); TG(18:1(11Z)/20:3n6/22:5(7Z,10Z,13Z,16Z,19Z)); TG(18:1(11Z)/20:3n6/22:6(4Z,7Z,10Z,13Z,16Z,19Z)); TG(18:1(11Z)/20:3n6/O-18:0); TG(18:1(11Z)/20:4(5Z,8Z,11Z,14Z)/18:1(11Z)); TG(18:1(11Z)/20:4(5Z,8Z,11Z,14Z)/18:1(9Z)); TG(18:1(11Z)/20:4(5Z,8Z,11Z,14Z)/20:1(11Z)); TG(18:1(11Z)/20:4(5Z,8Z,11Z,14Z)/20:3(5Z,8Z,11Z)); TG(18:1(11Z)/20:4(5Z,8Z,11Z,14Z)/22:1(13Z)); TG(18:1(11Z)/20:4(5Z,8Z,11Z,14Z)/24:1(15Z)); TG(18:1(11Z)/20:4(5Z,8Z,11Z,14Z)/18:2(9Z,12Z)); TG(18:1(11Z)/20:4(5Z,8Z,11Z,14Z)/18:3(6Z,9Z,12Z)); TG(18:1(11Z)/20:4(5Z,8Z,11Z,14Z)/20:2n6); TG(18:1(11Z)/20:4(5Z,8Z,11Z,14Z)/20:3n6); TG(18:1(11Z)/20:4(5Z,8Z,11Z,14Z)/20:4(5Z,8Z,11Z,14Z)); TG(18:1(11Z)/20:4(5Z,8Z,11Z,14Z)/22:2(13Z,16Z)); TG(18:1(11Z)/20:4(5Z,8Z,11Z,14Z)/22:4(7Z,10Z,13Z,16Z)); TG(18:1(11Z)/20:4(5Z,8Z,11Z,14Z)/22:5(4Z,7Z,10Z,13Z,16Z)); TG(18:1(11Z)/20:4(5Z,8Z,11Z,14Z)/18:3(9Z,12Z,15Z)); TG(18:1(11Z)/20:4(5Z,8Z,11Z,14Z)/18:4(6Z,9Z,12Z,15Z)); TG(18:1(11Z)/20:4(5Z,8Z,11Z,14Z)/20:4(8Z,11Z,14Z,17Z)); TG(18:1(11Z)/20:4(5Z,8Z,11Z,14Z)/20:5(5Z,8Z,11Z,14Z,17Z)); TG(18:1(11Z)/20:4(5Z,8Z,11Z,14Z)/22:5(7Z,10Z,13Z,16Z,19Z)); TG(18:1(11Z)/20:4(5Z,8Z,11Z,14Z)/22:6(4Z,7Z,10Z,13Z,16Z,19Z)); TG(18:1(11Z)/20:4(5Z,8Z,11Z,14Z)/O-18:0); TG(18:1(11Z)/22:2(13Z,16Z)/18:1(11Z)); TG(18:1(11Z)/22:2(13Z,16Z)/18:1(9Z)); TG(18:1(11Z)/22:2(13Z,16Z)/20:1(11Z)); TG(18:1(11Z)/22:2(13Z,16Z)/20:3(5Z,8Z,11Z)); TG(18:1(11Z)/22:2(13Z,16Z)/22:1(13Z)); TG(18:1(11Z)/22:2(13Z,16Z)/24:1(15Z)); TG(18:1(11Z)/22:2(13Z,16Z)/18:2(9Z,12Z)); TG(18:1(11Z)/22:2(13Z,16Z)/18:3(6Z,9Z,12Z)); TG(18:1(11Z)/22:2(13Z,16Z)/20:2n6); TG(18:1(11Z)/22:2(13Z,16Z)/20:3n6); TG(18:1(11Z)/22:2(13Z,16Z)/20:4(5Z,8Z,11Z,14Z)); TG(18:1(11Z)/22:2(13Z,16Z)/22:2(13Z,16Z)); TG(18:1(11Z)/22:2(13Z,16Z)/22:4(7Z,10Z,13Z,16Z)); TG(18:1(11Z)/22:2(13Z,16Z)/22:5(4Z,7Z,10Z,13Z,16Z)); TG(18:1(11Z)/22:2(13Z,16Z)/18:3(9Z,12Z,15Z)); TG(18:1(11Z)/22:2(13Z,16Z)/18:4(6Z,9Z,12Z,15Z)); TG(18:1(11Z)/22:2(13Z,16Z)/20:4(8Z,11Z,14Z,17Z)); TG(18:1(11Z)/22:2(13Z,16Z)/20:5(5Z,8Z,11Z,14Z,17Z)); TG(18:1(11Z)/22:2(13Z,16Z)/22:5(7Z,10Z,13Z,16Z,19Z)); TG(18:1(11Z)/22:2(13Z,16Z)/22:6(4Z,7Z,10Z,13Z,16Z,19Z)); TG(18:1(11Z)/22:2(13Z,16Z)/O-18:0); TG(18:1(11Z)/22:4(7Z,10Z,13Z,16Z)/18:1(11Z)); TG(18:1(11Z)/22:4(7Z,10Z,13Z,16Z)/18:1(9Z)); TG(18:1(11Z)/22:4(7Z,10Z,13Z,16Z)/20:1(11Z)); TG(18:1(11Z)/22:4(7Z,10Z,13Z,16Z)/20:3(5Z,8Z,11Z)); TG(18:1(11Z)/22:4(7Z,10Z,13Z,16Z)/22:1(13Z)); TG(18:1(11Z)/22:4(7Z,10Z,13Z,16Z)/24:1(15Z)); TG(18:1(11Z)/22:4(7Z,10Z,13Z,16Z)/18:2(9Z,12Z)); TG(18:1(11Z)/22:4(7Z,10Z,13Z,16Z)/18:3(6Z,9Z,12Z)); TG(18:1(11Z)/22:4(7Z,10Z,13Z,16Z)/20:2n6); TG(18:1(11Z)/22:4(7Z,10Z,13Z,16Z)/20:3n6); TG(18:1(11Z)/22:4(7Z,10Z,13Z,16Z)/20:4(5Z,8Z,11Z,14Z)); TG(18:1(11Z)/22:4(7Z,10Z,13Z,16Z)/22:2(13Z,16Z)); TG(18:1(11Z)/22:4(7Z,10Z,13Z,16Z)/22:4(7Z,10Z,13Z,16Z)); TG(18:1(11Z)/22:4(7Z,10Z,13Z,16Z)/22:5(4Z,7Z,10Z,13Z,16Z)); TG(18:1(11Z)/22:4(7Z,10Z,13Z,16Z)/18:3(9Z,12Z,15Z)); TG(18:1(11Z)/22:4(7Z,10Z,13Z,16Z)/18:4(6Z,9Z,12Z,15Z)); TG(18:1(11Z)/22:4(7Z,10Z,13Z,16Z)/20:4(8Z,11Z,14Z,17Z)); TG(18:1(11Z)/22:4(7Z,10Z,13Z,16Z)/20:5(5Z,8Z,11Z,14Z,17Z)); TG(18:1(11Z)/22:4(7Z,10Z,13Z,16Z)/22:5(7Z,10Z,13Z,16Z,19Z)); TG(18:1(11Z)/22:4(7Z,10Z,13Z,16Z)/22:6(4Z,7Z,10Z,13Z,16Z,19Z)); TG(18:1(11Z)/22:4(7Z,10Z,13Z,16Z)/O-18:0); TG(18:1(11Z)/22:5(4Z,7Z,10Z,13Z,16Z)/18:1(11Z)); TG(18:1(11Z)/22:5(4Z,7Z,10Z,13Z,16Z)/18:1(9Z)); TG(18:1(11Z)/22:5(4Z,7Z,10Z,13Z,16Z)/20:1(11Z)); TG(18:1(11Z)/22:5(4Z,7Z,10Z,13Z,16Z)/20:3(5Z,8Z,11Z)); TG(18:1(11Z)/22:5(4Z,7Z,10Z,13Z,16Z)/22:1(13Z)); TG(18:1(11Z)/22:5(4Z,7Z,10Z,13Z,16Z)/24:1(15Z)); TG(18:1(11Z)/22:5(4Z,7Z,10Z,13Z,16Z)/18:2(9Z,12Z)); TG(18:1(11Z)/22:5(4Z,7Z,10Z,13Z,16Z)/18:3(6Z,9Z,12Z)); TG(18:1(11Z)/22:5(4Z,7Z,10Z,13Z,16Z)/20:2n6); TG(18:1(11Z)/22:5(4Z,7Z,10Z,13Z,16Z)/20:3n6); TG(18:1(11Z)/22:5(4Z,7Z,10Z,13Z,16Z)/20:4(5Z,8Z,11Z,14Z)); TG(18:1(11Z)/22:5(4Z,7Z,10Z,13Z,16Z)/22:2(13Z,16Z)); TG(18:1(11Z)/22:5(4Z,7Z,10Z,13Z,16Z)/22:4(7Z,10Z,13Z,16Z)); TG(18:1(11Z)/22:5(4Z,7Z,10Z,13Z,16Z)/22:5(4Z,7Z,10Z,13Z,16Z)); TG(18:1(11Z)/22:5(4Z,7Z,10Z,13Z,16Z)/18:3(9Z,12Z,15Z)); TG(18:1(11Z)/22:5(4Z,7Z,10Z,13Z,16Z)/18:4(6Z,9Z,12Z,15Z)); TG(18:1(11Z)/22:5(4Z,7Z,10Z,13Z,16Z)/20:4(8Z,11Z,14Z,17Z)); TG(18:1(11Z)/22:5(4Z,7Z,10Z,13Z,16Z)/20:5(5Z,8Z,11Z,14Z,17Z)); TG(18:1(11Z)/22:5(4Z,7Z,10Z,13Z,16Z)/22:5(7Z,10Z,13Z,16Z,19Z)); TG(18:1(11Z)/22:5(4Z,7Z,10Z,13Z,16Z)/22:6(4Z,7Z,10Z,13Z,16Z,19Z)); TG(18:1(11Z)/22:5(4Z,7Z,10Z,13Z,16Z)/O-18:0); TG(18:1(11Z)/18:3(9Z,12Z,15Z)/18:1(11Z)); TG(18:1(11Z)/18:3(9Z,12Z,15Z)/18:1(9Z)); TG(18:1(11Z)/18:3(9Z,12Z,15Z)/20:1(11Z)); TG(18:1(11Z)/18:3(9Z,12Z,15Z)/20:3(5Z,8Z,11Z)); TG(18:1(11Z)/18:3(9Z,12Z,15Z)/22:1(13Z)); TG(18:1(11Z)/18:3(9Z,12Z,15Z)/24:1(15Z)); TG(18:1(11Z)/18:3(9Z,12Z,15Z)/18:2(9Z,12Z)); TG(18:1(11Z)/18:3(9Z,12Z,15Z)/18:3(6Z,9Z,12Z)); TG(18:1(11Z)/18:3(9Z,12Z,15Z)/20:2n6); TG(18:1(11Z)/18:3(9Z,12Z,15Z)/20:3n6); TG(18:1(11Z)/18:3(9Z,12Z,15Z)/20:4(5Z,8Z,11Z,14Z)); TG(18:1(11Z)/18:3(9Z,12Z,15Z)/22:2(13Z,16Z)); TG(18:1(11Z)/18:3(9Z,12Z,15Z)/22:4(7Z,10Z,13Z,16Z)); TG(18:1(11Z)/18:3(9Z,12Z,15Z)/22:5(4Z,7Z,10Z,13Z,16Z)); TG(18:1(11Z)/18:3(9Z,12Z,15Z)/18:3(9Z,12Z,15Z)); TG(18:1(11Z)/18:3(9Z,12Z,15Z)/18:4(6Z,9Z,12Z,15Z)); TG(18:1(11Z)/18:3(9Z,12Z,15Z)/20:4(8Z,11Z,14Z,17Z)); TG(18:1(11Z)/18:3(9Z,12Z,15Z)/20:5(5Z,8Z,11Z,14Z,17Z)); TG(18:1(11Z)/18:3(9Z,12Z,15Z)/22:5(7Z,10Z,13Z,16Z,19Z)); TG(18:1(11Z)/18:3(9Z,12Z,15Z)/22:6(4Z,7Z,10Z,13Z,16Z,19Z)); TG(18:1(11Z)/18:3(9Z,12Z,15Z)/O-18:0); TG(18:1(11Z)/18:4(6Z,9Z,12Z,15Z)/18:1(11Z)); TG(18:1(11Z)/18:4(6Z,9Z,12Z,15Z)/18:1(9Z)); TG(18:1(11Z)/18:4(6Z,9Z,12Z,15Z)/20:1(11Z)); TG(18:1(11Z)/18:4(6Z,9Z,12Z,15Z)/20:3(5Z,8Z,11Z)); TG(18:1(11Z)/18:4(6Z,9Z,12Z,15Z)/22:1(13Z)); TG(18:1(11Z)/18:4(6Z,9Z,12Z,15Z)/24:1(15Z)); TG(18:1(11Z)/18:4(6Z,9Z,12Z,15Z)/18:2(9Z,12Z)); TG(18:1(11Z)/18:4(6Z,9Z,12Z,15Z)/18:3(6Z,9Z,12Z)); TG(18:1(11Z)/18:4(6Z,9Z,12Z,15Z)/20:2n6); TG(18:1(11Z)/18:4(6Z,9Z,12Z,15Z)/20:3n6); TG(18:1(11Z)/18:4(6Z,9Z,12Z,15Z)/20:4(5Z,8Z,11Z,14Z)); TG(18:1(11Z)/18:4(6Z,9Z,12Z,15Z)/22:2(13Z,16Z)); TG(18:1(11Z)/18:4(6Z,9Z,12Z,15Z)/22:4(7Z,10Z,13Z,16Z)); TG(18:1(11Z)/18:4(6Z,9Z,12Z,15Z)/22:5(4Z,7Z,10Z,13Z,16Z)); TG(18:1(11Z)/18:4(6Z,9Z,12Z,15Z)/18:3(9Z,12Z,15Z)); TG(18:1(11Z)/18:4(6Z,9Z,12Z,15Z)/18:4(6Z,9Z,12Z,15Z)); TG(18:1(11Z)/18:4(6Z,9Z,12Z,15Z)/20:4(8Z,11Z,14Z,17Z)); TG(18:1(11Z)/18:4(6Z,9Z,12Z,15Z)/20:5(5Z,8Z,11Z,14Z,17Z)); TG(18:1(11Z)/18:4(6Z,9Z,12Z,15Z)/22:5(7Z,10Z,13Z,16Z,19Z)); TG(18:1(11Z)/18:4(6Z,9Z,12Z,15Z)/22:6(4Z,7Z,10Z,13Z,16Z,19Z)); TG(18:1(11Z)/18:4(6Z,9Z,12Z,15Z)/O-18:0); TG(18:1(11Z)/20:4(8Z,11Z,14Z,17Z)/18:1(11Z)); TG(18:1(11Z)/20:4(8Z,11Z,14Z,17Z)/18:1(9Z)); TG(18:1(11Z)/20:4(8Z,11Z,14Z,17Z)/20:1(11Z)); TG(18:1(11Z)/20:4(8Z,11Z,14Z,17Z)/20:3(5Z,8Z,11Z)); TG(18:1(11Z)/20:4(8Z,11Z,14Z,17Z)/22:1(13Z)); TG(18:1(11Z)/20:4(8Z,11Z,14Z,17Z)/24:1(15Z)); TG(18:1(11Z)/20:4(8Z,11Z,14Z,17Z)/18:2(9Z,12Z)); TG(18:1(11Z)/20:4(8Z,11Z,14Z,17Z)/18:3(6Z,9Z,12Z)); TG(18:1(11Z)/20:4(8Z,11Z,14Z,17Z)/20:2n6); TG(18:1(11Z)/20:4(8Z,11Z,14Z,17Z)/20:3n6); TG(18:1(11Z)/20:4(8Z,11Z,14Z,17Z)/20:4(5Z,8Z,11Z,14Z)); TG(18:1(11Z)/20:4(8Z,11Z,14Z,17Z)/22:2(13Z,16Z)); TG(18:1(11Z)/20:4(8Z,11Z,14Z,17Z)/22:4(7Z,10Z,13Z,16Z)); TG(18:1(11Z)/20:4(8Z,11Z,14Z,17Z)/22:5(4Z,7Z,10Z,13Z,16Z)); TG(18:1(11Z)/20:4(8Z,11Z,14Z,17Z)/18:3(9Z,12Z,15Z)); TG(18:1(11Z)/20:4(8Z,11Z,14Z,17Z)/18:4(6Z,9Z,12Z,15Z)); TG(18:1(11Z)/20:4(8Z,11Z,14Z,17Z)/20:4(8Z,11Z,14Z,17Z)); TG(18:1(11Z)/20:4(8Z,11Z,14Z,17Z)/20:5(5Z,8Z,11Z,14Z,17Z)); TG(18:1(11Z)/20:4(8Z,11Z,14Z,17Z)/22:5(7Z,10Z,13Z,16Z,19Z)); TG(18:1(11Z)/20:4(8Z,11Z,14Z,17Z)/22:6(4Z,7Z,10Z,13Z,16Z,19Z)); TG(18:1(11Z)/20:4(8Z,11Z,14Z,17Z)/O-18:0); TG(18:1(11Z)/20:5(5Z,8Z,11Z,14Z,17Z)/18:1(11Z)); TG(18:1(11Z)/20:5(5Z,8Z,11Z,14Z,17Z)/18:1(9Z)); TG(18:1(11Z)/20:5(5Z,8Z,11Z,14Z,17Z)/20:1(11Z)); TG(18:1(11Z)/20:5(5Z,8Z,11Z,14Z,17Z)/20:3(5Z,8Z,11Z)); TG(18:1(11Z)/20:5(5Z,8Z,11Z,14Z,17Z)/22:1(13Z)); TG(18:1(11Z)/20:5(5Z,8Z,11Z,14Z,17Z)/24:1(15Z)); TG(18:1(11Z)/20:5(5Z,8Z,11Z,14Z,17Z)/18:2(9Z,12Z)); TG(18:1(11Z)/20:5(5Z,8Z,11Z,14Z,17Z)/18:3(6Z,9Z,12Z)); TG(18:1(11Z)/20:5(5Z,8Z,11Z,14Z,17Z)/20:2n6); TG(18:1(11Z)/20:5(5Z,8Z,11Z,14Z,17Z)/20:3n6); TG(18:1(11Z)/20:5(5Z,8Z,11Z,14Z,17Z)/20:4(5Z,8Z,11Z,14Z)); TG(18:1(11Z)/20:5(5Z,8Z,11Z,14Z,17Z)/22:2(13Z,16Z)); TG(18:1(11Z)/20:5(5Z,8Z,11Z,14Z,17Z)/22:4(7Z,10Z,13Z,16Z)); TG(18:1(11Z)/20:5(5Z,8Z,11Z,14Z,17Z)/22:5(4Z,7Z,10Z,13Z,16Z)); TG(18:1(11Z)/20:5(5Z,8Z,11Z,14Z,17Z)/18:3(9Z,12Z,15Z)); TG(18:1(11Z)/20:5(5Z,8Z,11Z,14Z,17Z)/18:4(6Z,9Z,12Z,15Z)); TG(18:1(11Z)/20:5(5Z,8Z,11Z,14Z,17Z)/20:4(8Z,11Z,14Z,17Z)); TG(18:1(11Z)/20:5(5Z,8Z,11Z,14Z,17Z)/20:5(5Z,8Z,11Z,14Z,17Z)); TG(18:1(11Z)/20:5(5Z,8Z,11Z,14Z,17Z)/22:5(7Z,10Z,13Z,16Z,19Z)); TG(18:1(11Z)/20:5(5Z,8Z,11Z,14Z,17Z)/22:6(4Z,7Z,10Z,13Z,16Z,19Z)); TG(18:1(11Z)/20:5(5Z,8Z,11Z,14Z,17Z)/O-18:0); TG(18:1(11Z)/22:5(7Z,10Z,13Z,16Z,19Z)/18:1(11Z)); TG(18:1(11Z)/22:5(7Z,10Z,13Z,16Z,19Z)/18:1(9Z)); TG(18:1(11Z)/22:5(7Z,10Z,13Z,16Z,19Z)/20:1(11Z)); TG(18:1(11Z)/22:5(7Z,10Z,13Z,16Z,19Z)/20:3(5Z,8Z,11Z)); TG(18:1(11Z)/22:5(7Z,10Z,13Z,16Z,19Z)/22:1(13Z)); TG(18:1(11Z)/22:5(7Z,10Z,13Z,16Z,19Z)/24:1(15Z)); TG(18:1(11Z)/22:5(7Z,10Z,13Z,16Z,19Z)/18:2(9Z,12Z)); TG(18:1(11Z)/22:5(7Z,10Z,13Z,16Z,19Z)/18:3(6Z,9Z,12Z)); TG(18:1(11Z)/22:5(7Z,10Z,13Z,16Z,19Z)/20:2n6); TG(18:1(11Z)/22:5(7Z,10Z,13Z,16Z,19Z)/20:3n6); TG(18:1(11Z)/22:5(7Z,10Z,13Z,16Z,19Z)/20:4(5Z,8Z,11Z,14Z)); TG(18:1(11Z)/22:5(7Z,10Z,13Z,16Z,19Z)/22:2(13Z,16Z)); TG(18:1(11Z)/22:5(7Z,10Z,13Z,16Z,19Z)/22:4(7Z,10Z,13Z,16Z)); TG(18:1(11Z)/22:5(7Z,10Z,13Z,16Z,19Z)/22:5(4Z,7Z,10Z,13Z,16Z)); TG(18:1(11Z)/22:5(7Z,10Z,13Z,16Z,19Z)/18:3(9Z,12Z,15Z)); TG(18:1(11Z)/22:5(7Z,10Z,13Z,16Z,19Z)/18:4(6Z,9Z,12Z,15Z)); TG(18:1(11Z)/22:5(7Z,10Z,13Z,16Z,19Z)/20:4(8Z,11Z,14Z,17Z)); TG(18:1(11Z)/22:5(7Z,10Z,13Z,16Z,19Z)/20:5(5Z,8Z,11Z,14Z,17Z)); TG(18:1(11Z)/22:5(7Z,10Z,13Z,16Z,19Z)/22:5(7Z,10Z,13Z,16Z,19Z)); TG(18:1(11Z)/22:5(7Z,10Z,13Z,16Z,19Z)/22:6(4Z,7Z,10Z,13Z,16Z,19Z)); TG(18:1(11Z)/22:5(7Z,10Z,13Z,16Z,19Z)/O-18:0); TG(18:1(11Z)/22:6(4Z,7Z,10Z,13Z,16Z,19Z)/18:1(11Z)); TG(18:1(11Z)/22:6(4Z,7Z,10Z,13Z,16Z,19Z)/18:1(9Z)); TG(18:1(11Z)/22:6(4Z,7Z,10Z,13Z,16Z,19Z)/20:1(11Z)); TG(18:1(11Z)/22:6(4Z,7Z,10Z,13Z,16Z,19Z)/20:3(5Z,8Z,11Z)); TG(18:1(11Z)/22:6(4Z,7Z,10Z,13Z,16Z,19Z)/22:1(13Z)); TG(18:1(11Z)/22:6(4Z,7Z,10Z,13Z,16Z,19Z)/24:1(15Z)); TG(18:1(11Z)/22:6(4Z,7Z,10Z,13Z,16Z,19Z)/18:2(9Z,12Z)); TG(18:1(11Z)/22:6(4Z,7Z,10Z,13Z,16Z,19Z)/18:3(6Z,9Z,12Z)); TG(18:1(11Z)/22:6(4Z,7Z,10Z,13Z,16Z,19Z)/20:2n6); TG(18:1(11Z)/22:6(4Z,7Z,10Z,13Z,16Z,19Z)/20:3n6); TG(18:1(11Z)/22:6(4Z,7Z,10Z,13Z,16Z,19Z)/20:4(5Z,8Z,11Z,14Z)); TG(18:1(11Z)/22:6(4Z,7Z,10Z,13Z,16Z,19Z)/22:2(13Z,16Z)); TG(18:1(11Z)/22:6(4Z,7Z,10Z,13Z,16Z,19Z)/22:4(7Z,10Z,13Z,16Z)); TG(18:1(11Z)/22:6(4Z,7Z,10Z,13Z,16Z,19Z)/22:5(4Z,7Z,10Z,13Z,16Z)); TG(18:1(11Z)/22:6(4Z,7Z,10Z,13Z,16Z,19Z)/18:3(9Z,12Z,15Z)); TG(18:1(11Z)/22:6(4Z,7Z,10Z,13Z,16Z,19Z)/18:4(6Z,9Z,12Z,15Z)); TG(18:1(11Z)/22:6(4Z,7Z,10Z,13Z,16Z,19Z)/20:4(8Z,11Z,14Z,17Z)); TG(18:1(11Z)/22:6(4Z,7Z,10Z,13Z,16Z,19Z)/20:5(5Z,8Z,11Z,14Z,17Z)); TG(18:1(11Z)/22:6(4Z,7Z,10Z,13Z,16Z,19Z)/22:5(7Z,10Z,13Z,16Z,19Z)); TG(18:1(11Z)/22:6(4Z,7Z,10Z,13Z,16Z,19Z)/22:6(4Z,7Z,10Z,13Z,16Z,19Z)); TG(18:1(11Z)/22:6(4Z,7Z,10Z,13Z,16Z,19Z)/O-18:0); TG(18:1(11Z)/O-18:0/18:1(11Z)); TG(18:1(11Z)/O-18:0/18:1(9Z)); TG(18:1(11Z)/O-18:0/20:1(11Z)); TG(18:1(11Z)/O-18:0/20:3(5Z,8Z,11Z)); TG(18:1(11Z)/O-18:0/22:1(13Z)); TG(18:1(11Z)/O-18:0/24:1(15Z)); TG(18:1(11Z)/O-18:0/18:2(9Z,12Z)); TG(18:1(11Z)/O-18:0/18:3(6Z,9Z,12Z)); TG(18:1(11Z)/O-18:0/20:2n6); TG(18:1(11Z)/O-18:0/20:3n6); TG(18:1(11Z)/O-18:0/20:4(5Z,8Z,11Z,14Z)); TG(18:1(11Z)/O-18:0/22:2(13Z,16Z)); TG(18:1(11Z)/O-18:0/22:4(7Z,10Z,13Z,16Z)); TG(18:1(11Z)/O-18:0/22:5(4Z,7Z,10Z,13Z,16Z)); TG(18:1(11Z)/O-18:0/18:3(9Z,12Z,15Z)); TG(18:1(11Z)/O-18:0/18:4(6Z,9Z,12Z,15Z)); TG(18:1(11Z)/O-18:0/20:4(8Z,11Z,14Z,17Z)); TG(18:1(11Z)/O-18:0/20:5(5Z,8Z,11Z,14Z,17Z)); TG(18:1(11Z)/O-18:0/22:5(7Z,10Z,13Z,16Z,19Z)); TG(18:1(11Z)/O-18:0/22:6(4Z,7Z,10Z,13Z,16Z,19Z)); TG(18:1(9Z)/14:0/20:1(11Z)); TG(18:1(9Z)/14:0/20:3(5Z,8Z,11Z)); TG(18:1(9Z)/14:0/22:1(13Z)); TG(18:1(9Z)/14:0/24:1(15Z)); TG(18:1(9Z)/14:0/18:3(6Z,9Z,12Z)); TG(18:1(9Z)/14:0/20:2n6); TG(18:1(9Z)/14:0/20:3n6); TG(18:1(9Z)/14:0/22:2(13Z,16Z)); TG(18:1(9Z)/14:0/22:4(7Z,10Z,13Z,16Z)); TG(18:1(9Z)/14:0/22:5(4Z,7Z,10Z,13Z,16Z)); TG(18:1(9Z)/14:0/18:3(9Z,12Z,15Z)); TG(18:1(9Z)/14:0/18:4(6Z,9Z,12Z,15Z)); TG(18:1(9Z)/14:0/20:4(8Z,11Z,14Z,17Z)); TG(18:1(9Z)/14:0/20:5(5Z,8Z,11Z,14Z,17Z)); TG(18:1(9Z)/14:0/22:5(7Z,10Z,13Z,16Z,19Z)); TG(18:1(9Z)/14:0/22:6(4Z,7Z,10Z,13Z,16Z,19Z)); TG(18:1(9Z)/14:0/O-18:0); TG(18:1(9Z)/15:0/18:1(9Z)); TG(18:1(9Z)/15:0/20:1(11Z)); TG(18:1(9Z)/15:0/20:3(5Z,8Z,11Z)); TG(18:1(9Z)/15:0/22:1(13Z)); TG(18:1(9Z)/15:0/24:1(15Z)); TG(18:1(9Z)/15:0/18:2(9Z,12Z)); TG(18:1(9Z)/15:0/18:3(6Z,9Z,12Z)); TG(18:1(9Z)/15:0/20:2n6); TG(18:1(9Z)/15:0/20:3n6); TG(18:1(9Z)/15:0/20:4(5Z,8Z,11Z,14Z)); TG(18:1(9Z)/15:0/22:2(13Z,16Z)); TG(18:1(9Z)/15:0/22:4(7Z,10Z,13Z,16Z)); TG(18:1(9Z)/15:0/22:5(4Z,7Z,10Z,13Z,16Z)); TG(18:1(9Z)/15:0/18:3(9Z,12Z,15Z)); TG(18:1(9Z)/15:0/18:4(6Z,9Z,12Z,15Z)); TG(18:1(9Z)/15:0/20:4(8Z,11Z,14Z,17Z)); TG(18:1(9Z)/15:0/20:5(5Z,8Z,11Z,14Z,17Z)); TG(18:1(9Z)/15:0/22:5(7Z,10Z,13Z,16Z,19Z)); TG(18:1(9Z)/15:0/22:6(4Z,7Z,10Z,13Z,16Z,19Z)); TG(18:1(9Z)/15:0/O-18:0); TG(18:1(9Z)/16:0/18:1(9Z)); TG(18:1(9Z)/16:0/20:1(11Z)); TG(18:1(9Z)/16:0/20:3(5Z,8Z,11Z)); TG(18:1(9Z)/16:0/22:1(13Z)); TG(18:1(9Z)/16:0/24:1(15Z)); TG(18:1(9Z)/16:0/18:2(9Z,12Z)); TG(18:1(9Z)/16:0/18:3(6Z,9Z,12Z)); TG(18:1(9Z)/16:0/20:3n6); TG(18:1(9Z)/16:0/20:4(5Z,8Z,11Z,14Z)); TG(18:1(9Z)/16:0/22:2(13Z,16Z)); TG(18:1(9Z)/16:0/22:4(7Z,10Z,13Z,16Z)); TG(18:1(9Z)/16:0/22:5(4Z,7Z,10Z,13Z,16Z)); TG(18:1(9Z)/16:0/18:4(6Z,9Z,12Z,15Z)); TG(18:1(9Z)/16:0/20:4(8Z,11Z,14Z,17Z)); TG(18:1(9Z)/16:0/O-18:0); TG(18:1(9Z)/18:0/18:1(9Z)); TG(18:1(9Z)/18:0/20:1(11Z)); TG(18:1(9Z)/18:0/20:3(5Z,8Z,11Z)); TG(18:1(9Z)/18:0/22:1(13Z)); TG(18:1(9Z)/18:0/24:1(15Z)); TG(18:1(9Z)/18:0/18:2(9Z,12Z)); TG(18:1(9Z)/18:0/18:3(6Z,9Z,12Z)); TG(18:1(9Z)/18:0/20:2n6); TG(18:1(9Z)/18:0/20:3n6); TG(18:1(9Z)/18:0/20:4(5Z,8Z,11Z,14Z)); TG(18:1(9Z)/18:0/22:2(13Z,16Z)); TG(18:1(9Z)/18:0/22:4(7Z,10Z,13Z,16Z)); TG(18:1(9Z)/18:0/22:5(4Z,7Z,10Z,13Z,16Z)); TG(18:1(9Z)/18:0/18:4(6Z,9Z,12Z,15Z)); TG(18:1(9Z)/18:0/20:4(8Z,11Z,14Z,17Z)); TG(18:1(9Z)/18:0/20:5(5Z,8Z,11Z,14Z,17Z)); TG(18:1(9Z)/18:0/22:5(7Z,10Z,13Z,16Z,19Z)); TG(18:1(9Z)/18:0/22:6(4Z,7Z,10Z,13Z,16Z,19Z)); TG(18:1(9Z)/18:0/O-18:0); TG(18:1(9Z)/20:0/18:1(9Z)); TG(18:1(9Z)/20:0/20:3(5Z,8Z,11Z)); TG(18:1(9Z)/20:0/22:1(13Z)); TG(18:1(9Z)/20:0/24:1(15Z)); TG(18:1(9Z)/20:0/18:2(9Z,12Z)); TG(18:1(9Z)/20:0/18:3(6Z,9Z,12Z)); TG(18:1(9Z)/20:0/20:2n6); TG(18:1(9Z)/20:0/20:3n6); TG(18:1(9Z)/20:0/22:2(13Z,16Z)); TG(18:1(9Z)/20:0/22:4(7Z,10Z,13Z,16Z)); TG(18:1(9Z)/20:0/22:5(4Z,7Z,10Z,13Z,16Z)); TG(18:1(9Z)/20:0/18:3(9Z,12Z,15Z)); TG(18:1(9Z)/20:0/18:4(6Z,9Z,12Z,15Z)); TG(18:1(9Z)/20:0/20:4(8Z,11Z,14Z,17Z)); TG(18:1(9Z)/20:0/20:5(5Z,8Z,11Z,14Z,17Z)); TG(18:1(9Z)/20:0/22:5(7Z,10Z,13Z,16Z,19Z)); TG(18:1(9Z)/20:0/22:6(4Z,7Z,10Z,13Z,16Z,19Z)); TG(18:1(9Z)/20:0/O-18:0); TG(18:1(9Z)/22:0/18:1(9Z)); TG(18:1(9Z)/22:0/20:1(11Z)); TG(18:1(9Z)/22:0/20:3(5Z,8Z,11Z)); TG(18:1(9Z)/22:0/22:1(13Z)); TG(18:1(9Z)/22:0/24:1(15Z)); TG(18:1(9Z)/22:0/18:2(9Z,12Z)); TG(18:1(9Z)/22:0/18:3(6Z,9Z,12Z)); TG(18:1(9Z)/22:0/20:2n6); TG(18:1(9Z)/22:0/20:3n6); TG(18:1(9Z)/22:0/20:4(5Z,8Z,11Z,14Z)); TG(18:1(9Z)/22:0/22:2(13Z,16Z)); TG(18:1(9Z)/22:0/22:4(7Z,10Z,13Z,16Z)); TG(18:1(9Z)/22:0/22:5(4Z,7Z,10Z,13Z,16Z)); TG(18:1(9Z)/22:0/18:3(9Z,12Z,15Z)); TG(18:1(9Z)/22:0/18:4(6Z,9Z,12Z,15Z)); TG(18:1(9Z)/22:0/20:4(8Z,11Z,14Z,17Z)); TG(18:1(9Z)/22:0/20:5(5Z,8Z,11Z,14Z,17Z)); TG(18:1(9Z)/22:0/22:5(7Z,10Z,13Z,16Z,19Z)); TG(18:1(9Z)/22:0/22:6(4Z,7Z,10Z,13Z,16Z,19Z)); TG(18:1(9Z)/22:0/O-18:0); TG(18:1(9Z)/24:0/18:1(9Z)); TG(18:1(9Z)/24:0/20:1(11Z)); TG(18:1(9Z)/24:0/20:3(5Z,8Z,11Z)); TG(18:1(9Z)/24:0/22:1(13Z)); TG(18:1(9Z)/24:0/24:1(15Z)); TG(18:1(9Z)/24:0/18:2(9Z,12Z)); TG(18:1(9Z)/24:0/18:3(6Z,9Z,12Z)); TG(18:1(9Z)/24:0/20:2n6); TG(18:1(9Z)/24:0/20:3n6); TG(18:1(9Z)/24:0/20:4(5Z,8Z,11Z,14Z)); TG(18:1(9Z)/24:0/22:2(13Z,16Z)); TG(18:1(9Z)/24:0/22:4(7Z,10Z,13Z,16Z)); TG(18:1(9Z)/24:0/22:5(4Z,7Z,10Z,13Z,16Z)); TG(18:1(9Z)/24:0/18:3(9Z,12Z,15Z)); TG(18:1(9Z)/24:0/18:4(6Z,9Z,12Z,15Z)); TG(18:1(9Z)/24:0/20:4(8Z,11Z,14Z,17Z)); TG(18:1(9Z)/24:0/20:5(5Z,8Z,11Z,14Z,17Z)); TG(18:1(9Z)/24:0/22:5(7Z,10Z,13Z,16Z,19Z)); TG(18:1(9Z)/24:0/22:6(4Z,7Z,10Z,13Z,16Z,19Z)); TG(18:1(9Z)/24:0/O-18:0); TG(18:1(9Z)/14:1(9Z)/18:1(9Z)); TG(18:1(9Z)/14:1(9Z)/20:1(11Z)); TG(18:1(9Z)/14:1(9Z)/20:3(5Z,8Z,11Z)); TG(18:1(9Z)/14:1(9Z)/22:1(13Z)); TG(18:1(9Z)/14:1(9Z)/24:1(15Z)); TG(18:1(9Z)/14:1(9Z)/18:2(9Z,12Z)); TG(18:1(9Z)/14:1(9Z)/18:3(6Z,9Z,12Z)); TG(18:1(9Z)/14:1(9Z)/20:2n6); TG(18:1(9Z)/14:1(9Z)/20:3n6); TG(18:1(9Z)/14:1(9Z)/20:4(5Z,8Z,11Z,14Z)); TG(18:1(9Z)/14:1(9Z)/22:2(13Z,16Z)); TG(18:1(9Z)/14:1(9Z)/22:4(7Z,10Z,13Z,16Z)); TG(18:1(9Z)/14:1(9Z)/22:5(4Z,7Z,10Z,13Z,16Z)); TG(18:1(9Z)/14:1(9Z)/18:3(9Z,12Z,15Z)); TG(18:1(9Z)/14:1(9Z)/18:4(6Z,9Z,12Z,15Z)); TG(18:1(9Z)/14:1(9Z)/20:4(8Z,11Z,14Z,17Z)); TG(18:1(9Z)/14:1(9Z)/20:5(5Z,8Z,11Z,14Z,17Z)); TG(18:1(9Z)/14:1(9Z)/22:5(7Z,10Z,13Z,16Z,19Z)); TG(18:1(9Z)/14:1(9Z)/22:6(4Z,7Z,10Z,13Z,16Z,19Z)); TG(18:1(9Z)/14:1(9Z)/O-18:0); TG(18:1(9Z)/16:1(9Z)/18:1(9Z)); TG(18:1(9Z)/16:1(9Z)/20:1(11Z)); TG(18:1(9Z)/16:1(9Z)/20:3(5Z,8Z,11Z)); TG(18:1(9Z)/16:1(9Z)/22:1(13Z)); TG(18:1(9Z)/16:1(9Z)/24:1(15Z)); TG(18:1(9Z)/16:1(9Z)/18:2(9Z,12Z)); TG(18:1(9Z)/16:1(9Z)/18:3(6Z,9Z,12Z)); TG(18:1(9Z)/16:1(9Z)/20:2n6); TG(18:1(9Z)/16:1(9Z)/20:3n6); TG(18:1(9Z)/16:1(9Z)/20:4(5Z,8Z,11Z,14Z)); TG(18:1(9Z)/16:1(9Z)/22:2(13Z,16Z)); TG(18:1(9Z)/16:1(9Z)/22:4(7Z,10Z,13Z,16Z)); TG(18:1(9Z)/16:1(9Z)/22:5(4Z,7Z,10Z,13Z,16Z)); TG(18:1(9Z)/16:1(9Z)/18:3(9Z,12Z,15Z)); TG(18:1(9Z)/16:1(9Z)/18:4(6Z,9Z,12Z,15Z)); TG(18:1(9Z)/16:1(9Z)/20:4(8Z,11Z,14Z,17Z)); TG(18:1(9Z)/16:1(9Z)/20:5(5Z,8Z,11Z,14Z,17Z)); TG(18:1(9Z)/16:1(9Z)/22:5(7Z,10Z,13Z,16Z,19Z)); TG(18:1(9Z)/16:1(9Z)/22:6(4Z,7Z,10Z,13Z,16Z,19Z)); TG(18:1(9Z)/16:1(9Z)/O-18:0); TG(18:1(9Z)/18:1(11Z)/20:1(11Z)); TG(18:1(9Z)/18:1(11Z)/20:3(5Z,8Z,11Z)); TG(18:1(9Z)/18:1(11Z)/22:1(13Z)); TG(18:1(9Z)/18:1(11Z)/24:1(15Z)); TG(18:1(9Z)/18:1(11Z)/18:3(6Z,9Z,12Z)); TG(18:1(9Z)/18:1(11Z)/20:2n6); TG(18:1(9Z)/18:1(11Z)/20:3n6); TG(18:1(9Z)/18:1(11Z)/20:4(5Z,8Z,11Z,14Z)); TG(18:1(9Z)/18:1(11Z)/22:2(13Z,16Z)); TG(18:1(9Z)/18:1(11Z)/22:4(7Z,10Z,13Z,16Z)); TG(18:1(9Z)/18:1(11Z)/22:5(4Z,7Z,10Z,13Z,16Z)); TG(18:1(9Z)/18:1(11Z)/18:3(9Z,12Z,15Z)); TG(18:1(9Z)/18:1(11Z)/18:4(6Z,9Z,12Z,15Z)); TG(18:1(9Z)/18:1(11Z)/20:4(8Z,11Z,14Z,17Z)); TG(18:1(9Z)/18:1(11Z)/20:5(5Z,8Z,11Z,14Z,17Z)); TG(18:1(9Z)/18:1(11Z)/22:5(7Z,10Z,13Z,16Z,19Z)); TG(18:1(9Z)/18:1(11Z)/22:6(4Z,7Z,10Z,13Z,16Z,19Z)); TG(18:1(9Z)/18:1(11Z)/O-18:0); TG(18:1(9Z)/18:1(9Z)/24:1(15Z)); TG(18:1(9Z)/18:1(9Z)/22:2(13Z,16Z)); TG(18:1(9Z)/18:1(9Z)/22:5(4Z,7Z,10Z,13Z,16Z)); TG(18:1(9Z)/18:1(9Z)/18:4(6Z,9Z,12Z,15Z)); TG(18:1(9Z)/18:1(9Z)/20:4(8Z,11Z,14Z,17Z)); TG(18:1(9Z)/18:1(9Z)/O-18:0); TG(18:1(9Z)/20:1(11Z)/18:1(9Z)); TG(18:1(9Z)/20:1(11Z)/20:3(5Z,8Z,11Z)); TG(18:1(9Z)/20:1(11Z)/22:1(13Z)); TG(18:1(9Z)/20:1(11Z)/24:1(15Z)); TG(18:1(9Z)/20:1(11Z)/18:2(9Z,12Z)); TG(18:1(9Z)/20:1(11Z)/18:3(6Z,9Z,12Z)); TG(18:1(9Z)/20:1(11Z)/20:2n6); TG(18:1(9Z)/20:1(11Z)/20:3n6); TG(18:1(9Z)/20:1(11Z)/22:2(13Z,16Z)); TG(18:1(9Z)/20:1(11Z)/22:4(7Z,10Z,13Z,16Z)); TG(18:1(9Z)/20:1(11Z)/22:5(4Z,7Z,10Z,13Z,16Z)); TG(18:1(9Z)/20:1(11Z)/18:3(9Z,12Z,15Z)); TG(18:1(9Z)/20:1(11Z)/18:4(6Z,9Z,12Z,15Z)); TG(18:1(9Z)/20:1(11Z)/20:4(8Z,11Z,14Z,17Z)); TG(18:1(9Z)/20:1(11Z)/20:5(5Z,8Z,11Z,14Z,17Z)); TG(18:1(9Z)/20:1(11Z)/22:5(7Z,10Z,13Z,16Z,19Z)); TG(18:1(9Z)/20:1(11Z)/22:6(4Z,7Z,10Z,13Z,16Z,19Z)); TG(18:1(9Z)/20:1(11Z)/O-18:0); TG(18:1(9Z)/20:3(5Z,8Z,11Z)/18:1(9Z)); TG(18:1(9Z)/20:3(5Z,8Z,11Z)/20:1(11Z)); TG(18:1(9Z)/20:3(5Z,8Z,11Z)/20:3(5Z,8Z,11Z)); TG(18:1(9Z)/20:3(5Z,8Z,11Z)/22:1(13Z)); TG(18:1(9Z)/20:3(5Z,8Z,11Z)/24:1(15Z)); TG(18:1(9Z)/20:3(5Z,8Z,11Z)/18:2(9Z,12Z)); TG(18:1(9Z)/20:3(5Z,8Z,11Z)/18:3(6Z,9Z,12Z)); TG(18:1(9Z)/20:3(5Z,8Z,11Z)/20:2n6); TG(18:1(9Z)/20:3(5Z,8Z,11Z)/20:3n6); TG(18:1(9Z)/20:3(5Z,8Z,11Z)/20:4(5Z,8Z,11Z,14Z)); TG(18:1(9Z)/20:3(5Z,8Z,11Z)/22:2(13Z,16Z)); TG(18:1(9Z)/20:3(5Z,8Z,11Z)/22:4(7Z,10Z,13Z,16Z)); TG(18:1(9Z)/20:3(5Z,8Z,11Z)/22:5(4Z,7Z,10Z,13Z,16Z)); TG(18:1(9Z)/20:3(5Z,8Z,11Z)/18:3(9Z,12Z,15Z)); TG(18:1(9Z)/20:3(5Z,8Z,11Z)/18:4(6Z,9Z,12Z,15Z)); TG(18:1(9Z)/20:3(5Z,8Z,11Z)/20:4(8Z,11Z,14Z,17Z)); TG(18:1(9Z)/20:3(5Z,8Z,11Z)/20:5(5Z,8Z,11Z,14Z,17Z)); TG(18:1(9Z)/20:3(5Z,8Z,11Z)/22:5(7Z,10Z,13Z,16Z,19Z)); TG(18:1(9Z)/20:3(5Z,8Z,11Z)/22:6(4Z,7Z,10Z,13Z,16Z,19Z)); TG(18:1(9Z)/20:3(5Z,8Z,11Z)/O-18:0); TG(18:1(9Z)/22:1(13Z)/18:1(9Z)); TG(18:1(9Z)/22:1(13Z)/20:1(11Z)); TG(18:1(9Z)/22:1(13Z)/20:3(5Z,8Z,11Z)); TG(18:1(9Z)/22:1(13Z)/22:1(13Z)); TG(18:1(9Z)/22:1(13Z)/24:1(15Z)); TG(18:1(9Z)/22:1(13Z)/18:2(9Z,12Z)); TG(18:1(9Z)/22:1(13Z)/18:3(6Z,9Z,12Z)); TG(18:1(9Z)/22:1(13Z)/20:2n6); TG(18:1(9Z)/22:1(13Z)/20:3n6); TG(18:1(9Z)/22:1(13Z)/20:4(5Z,8Z,11Z,14Z)); TG(18:1(9Z)/22:1(13Z)/22:2(13Z,16Z)); TG(18:1(9Z)/22:1(13Z)/22:4(7Z,10Z,13Z,16Z))

Protein: Phospholipase B1, membrane-associated (gene PLB1, UniProt Q6P1J6, HMDBP07301, locus 2p23.2); also called Lysophospholipase, PLB/LIP, Phospholipase A2, Phospholipase B, Phospholipase B/lipase, hPLB (part 15 of 36)